Drug metabolism in Salmonella enterica subsp enterica serovar Enteritidis str SL909
Subsystem of AGORA2 Salmonella enterica subsp enterica serovar Enteritidis str SL909, a genome-scale metabolic model of Salmonella enterica subsp enterica serovar Enteritidis str SL909, version 2.01. It holds 11 reactions and 2 genes.

- 5-Aminosalicylic Acid (Mesalamine) + Acetyl-CoA => N-Acetyl-5-Aminosalicylic Acid + CoA in the cytosol. 5-aminosalicylic acid acetylation, encoded by 925132.3.1407_48.peg.
- Chloramphenicol [periplasm] + H+ [cytosol] + NADPH [cytosol] <=> H2O [cytosol] + NADP+ [cytosol] + Nitrosochloramphenicol [periplasm]. Chloramphenicol Microbiota nitroreduction, periplasmatic, no gene assigned.
- 4 H+ [cytosol] + 0.5 O2 [cytosol] + Ubiquinol-8 [cytosol] => H2O [cytosol] + 4 H+ [periplasm] + Ubiquinone-8 [cytosol]. Cytochrome Cbb3 oxidase (Ubiquinol), periplasmatic, no gene assigned.
- Clonazepam [periplasm] + 3 H+ [cytosol] + 3 NADPH [cytosol] <=> 7-Aminoclonazepam [periplasm] + 2 H2O [cytosol] + 3 NADP+ [cytosol]. Clonazepam Microbiota nitroreduction, periplasmatic, no gene assigned.
- 5-Fluorocytosine + H2O + H+ => 5-Fluorouracil + Ammonium in the cytosol. Cytosine Deaminase (5-Fluorocytosine), encoded by 925132.3.4135.peg.
- ATP [cytosol] + H2O [cytosol] + potassium [periplasm] => ADP [cytosol] + H+ [periplasm] + potassium [cytosol] + phosphate [cytosol]. H+/K+ Gastric/Non-Gastric P-ATPase And ABC ATPase, periplasmatic (EC 3.6.3.10, 3.6.3.12), no gene assigned.
- Acetyl-CoA + Isoniazid <=> N-Acetylisoniazid + CoA in the cytosol. 5-aminosalicylic acid acetylation, encoded by 925132.3.1407_48.peg.
- 3 H+ [periplasm] + 3 NADPH [cytosol] + Nitrazepam, Benzalin, Neozepam [periplasm] <=> 7-Amino Nitrozepam [periplasm] + 2 H2O [periplasm] + 3 NADP+ [cytosol]. Nitrazepam Microbiota nitroreduction, periplasmatic, no gene assigned.
- 2-Demethylmenaquinol 8 [cytosol] + selenate [periplasm] => 2-Demethylmenaquinone 8 [cytosol] + H2O [periplasm] + selenite [periplasm]. Selenate reductase (2-demethylmenaquinone), periplasmatic, no gene assigned.
- Menaquinol 8 [cytosol] + selenate [periplasm] => H2O [periplasm] + Menaquinone 8 [cytosol] + selenite [periplasm]. Selenate reductase (Menaquinol), periplasmatic, no gene assigned.
- 2 H+ [periplasm] + NADH [cytosol] + NADP+ [cytosol] => 2 H+ [cytosol] + NAD+ [cytosol] + NADPH [cytosol]. NAD(P) transhydrogenase, periplasmatic (EC 1.6.1.1), no gene assigned.